L_lactis_3A (DriesClose/Validation-PaRMMoSaHN): photorespiration
Organism: an organism or community that the file does not name
9 reactions and 5 genes.

- O2 + Glycolate => Glyoxalate + H2O2 in the cytosol. Glycolate:oxygen 2-oxidoreductase (EC 1.1.3.15, 1.1.3.1), encoded by EABAIN_06735.
- Glyoxalate + L-Serine <=> Glycine + Hydroxypyruvate in the cytosol. L-Serine:glyoxylate aminotransferase (EC 2.6.1.45), encoded by EABAIN_02415.
- H2O + Glycine + 5-10-Methylenetetrahydrofolate <=> L-Serine + Tetrahydrofolate in the cytosol. 5,10-Methylenetetrahydrofolate:glycine hydroxymethyltransferase (EC 2.1.2.1), encoded by EABAIN_03080.
- L-Serine + H4MPT => H2O + Glycine + 5,10-Methylenetetrahydromethanopterin in the cytosol. 5,10-methylenetetrahydromethanopterin:glycine hydroxymethyltransferase (EC 2.1.2.1), encoded by EABAIN_03080. Closed in the default model.
- NAD + Glycerate <=> H+ + NADH + Hydroxypyruvate in the cytosol. D-Glycerate:NAD+ 2-oxidoreductase (EC 1.1.1.29), encoded by EABAIN_02910.
- NAD + Glycolate => H+ + Glyoxalate + NADH in the cytosol. Glycolate:NAD+ oxidoreductase (EC 1.1.1.29), encoded by EABAIN_02910.
- ATP + Glycerate => H+ + 3-Phosphoglycerate + ADP in the cytosol. ATP:(R)-glycerate 3-phosphotransferase (EC 2.7.1.31), encoded by EABAIN_04605.
- O2 + (S)-2-Hydroxyacid => H2O2 + 2-Oxo acid in the cytosol. (S)-2-Hydroxy-acid:oxygen 2-oxidoreductase (EC 1.1.3.15, 1.1.3.1), encoded by EABAIN_06735.
- ATP + Glycerate => H+ + ADP + 2-Phospho-D-glycerate in the cytosol. ATP:(R)-glycerate 2-phosphotransferase (EC 2.7.1.31), encoded by EABAIN_04605.

Genes: EABAIN_06735, EABAIN_02415, EABAIN_02910, EABAIN_03080, EABAIN_04605